GCA_002222615.2 (dienerlab/2026_strain_course): L-lysine biosynthesis I
Organism: an organism or community that the file does not name
8 reactions and 8 genes.

- ATP + L-Aspartate ⇌ ADP + 4-Phospho-L-aspartate in the cytosol. ATP:L-aspartate 4-phosphotransferase (EC 2.7.2.4), encoded by CP022412_2_1277 or CP022412_2_2972.
- Phosphate + NADP + L-Aspartate4-semialdehyde ⇌ H+ + NADPH + 4-Phospho-L-aspartate in the cytosol. L-Aspartate-4-semialdehyde:NADP+ oxidoreductase (phosphorylating) (EC 1.2.1.11), encoded by CP022412_2_1019.
- Pyruvate + L-Aspartate4-semialdehyde → H+ + H2O + (2S,4S)-4-Hydroxy-2,3,4,5-tetrahydrodipicolinate in the cytosol. L-Aspartate-4-semialdehyde hydro-lyase (adding pyruvate and cyclizing) (EC 4.3.3.7), encoded by CP022412_2_2702.
- H+ + NADH + (2S,4S)-4-Hydroxy-2,3,4,5-tetrahydrodipicolinate → H2O + NAD + tetrahydrodipicolinate in the cytosol. 2,3,4,5-Tetrahydrodipicolinate:NAD+ oxidoreductase (EC 1.17.1.8), no gene assigned.
- H+ + NADPH + (2S,4S)-4-Hydroxy-2,3,4,5-tetrahydrodipicolinate → H2O + NADP + tetrahydrodipicolinate in the cytosol. 2,3,4,5-Tetrahydrodipicolinate:NADP+ oxidoreductase (EC 1.17.1.8), no gene assigned.
- LL-2,6-Diaminopimelate ⇌ meso-2,6-Diaminopimelate in the cytosol. LL-2,6-Diaminoheptanedioate 2-epimerase (EC 5.1.1.7), encoded by CP022412_2_2821.
- H+ + meso-2,6-Diaminopimelate → CO2 + L-Lysine in the cytosol. meso-2,6-diaminoheptanedioate carboxy-lyase (L-lysine-forming) (EC 4.1.1.20), encoded by CP022412_2_2971.
- 2-Oxoglutarate + N-Succinyl-L-2,6-diaminopimelate ⇌ L-Glutamate + N-Succinyl-L-2-amino-6-oxopimelate in the cytosol. N-Succinyl-L-2,6-diaminoheptanedioate:2-oxoglutarate amino-transferase (EC 2.6.1.17), encoded by CP022412_2_1117 or CP022412_2_2293.

Genes: CP022412_2_2971, CP022412_2_1277, CP022412_2_2972, CP022412_2_1019, CP022412_2_2702, CP022412_2_2821, CP022412_2_1117, CP022412_2_2293